Pathway: Ascorbate and aldarate metabolism - Mycobacterium tuberculosis variant bovis BCG Korea 1168P
KEGG pathway mbk00053
Organism: Mycobacterium tuberculosis variant bovis BCG Korea 1168P (Prokaryotes > Bacteria > Actinomycetota > Mycobacterium)
Derived from the reference map by orthology, which does not show that the pathway is active here.
Class: Metabolism > Carbohydrate metabolism

Reactions
  UDP-glucose => UDP-glucuronate. UDP-glucose + H2O + 2 NAD+ <=> UDP-glucuronate + 2 NADH + 2 H+ (R00286, EC 1.1.1.22). Catalysed by UDPglucose 6-dehydrogenase: K60_003430.
  D-Glucuronolactone <=> D-Glucarate. D-Glucuronolactone + NAD+ + 2 H2O <=> D-Glucarate + NADH + H+ (R02957, EC 1.2.1.3). Catalysed by aldehyde dehydrogenase (NAD+): K60_002430, K60_001630, K60_008210.
  2,5-Dioxopentanoate <=> 2-Oxoglutarate. 2,5-Dioxopentanoate + NADP+ + H2O <=> 2-Oxoglutarate + NADPH + H+ (R00264, EC 1.2.1.3). Catalysed by aldehyde dehydrogenase (NAD+): K60_002430, K60_001630, K60_008210.

Compounds on the reference map, across all species
Pyruvate; 2-Oxoglutarate; UDP-glucose; Ascorbate; GDP-mannose; myo-Inositol; UDP-glucuronate; D-Glucuronate; D-Arabinose; D-Xylulose 5-phosphate; L-Arabinose; D-Galacturonate; 2,5-Dioxopentanoate; L-Arabinonate; D-Tagaturonate; UDP-D-galacturonate; 3-Dehydro-L-gulonate; D-Arabinono-1,4-lactone; 5-Dehydro-4-deoxy-D-glucarate; 2-Dehydro-3-deoxy-L-arabinonate; L-Gulonate; D-Glucarate; D-Arabinonate; D-Galactarate; L-Gulono-1,4-lactone; Monodehydroascorbate; L-Ribulose 5-phosphate; L-Arabinono-1,4-lactone; L-Galactono-1,4-lactone; 2-Hydroxy-3-oxopropanoate; Threonate; L-Galactose; GDP-L-galactose; D-Glucuronolactone; beta-D-Glucuronoside; 3-Dehydro-L-threonate; L-xylo-Hexulonolactone; L-Xylulose 5-phosphate; 2-Dehydro-3-deoxy-D-xylonate; 2-Dehydro-3-deoxy-D-glucarate; 1-Phospho-alpha-D-galacturonate; (4R,5S)-4,5,6-Trihydroxy-2,3-dioxohexanoate; D-Glucuronate 1-phosphate; L-Xylonate; L-Lyxonate; Dehydroascorbate; Dehydro-D-arabinono-1,4-lactone; 3-Dehydro-L-gulonate 6-phosphate; L-Gulose; L-Gulose 1-phosphate; GDP-L-gulose; beta-L-Galactose 1-phosphate; L-Galactonate; L-Ascorbate 6-phosphate; D-Galactaro-1,5-lactone; D-Galactaro-1,4-lactone; L-Galactono-1,5-lactone

Related pathways
  Citrate cycle (TCA cycle); Pentose and glucuronate interconversions; Fructose and mannose metabolism; Amino sugar and nucleotide sugar metabolism; Glyoxylate and dicarboxylate metabolism
